molybdenum cofactor biosynthesis in Lactiplantibacillus plantarum WCFS1
Subsystem of LPL_RA8 (Devlin-Moyer/macaw), a genome-scale metabolic model of Lactiplantibacillus plantarum WCFS1. It holds 4 reactions and 4 genes.

1. GTP 3',8'-cyclase, EC 4.1.99.22
   A(H2) + GTP + S-adenosyl-L-methionine => an oxidized electron carrier + 5'-deoxyadenosine + (8S)-3',8-cyclo-7,8-dihydroguanosine 5'-triphosphate + L-methionine + H+  (system)
   Genes: lp_1480

2. cyclic pyranopterin monophosphate synthase, EC 4.6.1.17
   (8S)-3',8-cyclo-7,8-dihydroguanosine 5'-triphosphate => diphosphate + cyclic pyranopterin phosphate  (system)
   Genes: lp_1492

3. cysteine desulfurase;L-cysteine:[protein cysteine] sulfurtransferase, EC 2.8.1.7
   L-cysteine + -Cys- => L-alanine + C15812  (system)
   Genes: lp_2326

4. molybdopterin molybdotransferase, EC 2.10.1.1
   molybdate + molybdopterin adenine dinucleotide + H+ => AMP + MoO2-molybdopterin cofactor + H2O  (system)
   Genes: lp_1494